One subsystem of Path2Models BMID000000142178, a genome-scale metabolic model of butyrate-producing bacterium SSC/2: 16 reactions and 9 genes.
The model assigns no subsystems; reactions are grouped by the KEGG pathway of their KEGG reaction, so a group may be only a fragment of its pathway. Arrows are two-way because the pipeline did not curate directions.

reaction | equation | compartment | EC | gene rule | PMID
L-aspartate:oxygen oxidoreductase | H(+) + hydrogen peroxide + Iminoaspartate <-> dioxygen + L-aspartate(1-) | intracellular | 1.4.3.16 | CL2_05760 | -
L-aspartate:NADP+ oxidoreductase (deaminating) | H(+) + H(+) + Iminoaspartate + NADPH <-> L-aspartate(1-) + NADP(+) | intracellular | 1.4.1.21 | CL2_05760 | -
L-aspartate:NAD+ oxidoreductase (deaminating) | H(+) + H(+) + NADH(2-) + Iminoaspartate <-> L-aspartate(1-) + NAD(+) | intracellular | 1.4.1.21 | CL2_05760 | -
Deamido-NAD+:L-glutamine amido-ligase (AMP-forming) | H2O + ATP + deamido-NAD(2-) + L-glutamine zwitterion <-> H(+) + diphosphate(3-) + AMP + NAD(+) + L-glutamate | intracellular | 6.3.1.5, 6.3.5.1 | CL2_27130 | -
NAD+ phosphohydrolase | H2O + NAD(+) <-> 2 H(+) + AMP + beta-nicotinamide D-ribonucleotide | intracellular | 3.6.1.22, 3.6.1.9, 6.5.1.2 | CL2_05290 | -
ATP:nicotinamide-nucleotide adenylyltransferase | H(+) + ATP + beta-nicotinamide D-ribonucleotide <-> diphosphate(3-) + NAD(+) | intracellular | 2.7.7.1, 2.7.7.18 | CL2_10910 | -
ATP:NAD+ 2'-phosphotransferase | H(+) + NADP(+) + ADP <-> ATP + NAD(+) | intracellular | 2.7.1.23 | CL2_03180 | -
deamido-NAD+:ammonia ligase (AMP-forming) | H(+) + diphosphate(3-) + AMP + NAD(+) <-> NH4(+) + ATP + deamido-NAD(2-) | intracellular | 6.3.1.5, 6.3.5.1 | CL2_27130 | -
Deamino-NAD+ nucleotidohydrolase | H2O + deamido-NAD(2-) <-> 2 H(+) + AMP + nicotinate beta-D-ribonucleotide | intracellular | 3.6.1.22, 3.6.1.9 | CL2_05290 | -
Nicotinate-nucleotide:pyrophosphate phosphoribosyltransferase (carboxylating) | 2 H(+) + 5-phosphoribosyl diphosphate + quinolinate(2-) <-> diphosphate(3-) + CO(2) + nicotinate beta-D-ribonucleotide | intracellular | 2.4.2.19 | CL2_05770 | -
ATP:nicotinamide-nucleotide adenylyltransferase | H(+) + nicotinate beta-D-ribonucleotide + ATP <-> diphosphate(3-) + deamido-NAD(2-) | intracellular | 2.7.7.1, 2.7.7.18 | CL2_10910 | -
Nicotinate D-ribonucleotide:diphosphate phosphoribosyltransferase | H(+) + nicotinate + 5-phosphoribosyl diphosphate <-> diphosphate(3-) + nicotinate beta-D-ribonucleotide | intracellular | 2.4.2.11 | CL2_23470 | -
NADPH:NAD+ oxidoreductase | NADPH + NAD(+) <-> NADH(2-) + NADP(+) | intracellular | 1.6.1.1, 1.6.1.2 | CL2_03180 | -
glycerone phosphate:iminosuccinate alkyltransferase (cyclizing) | Iminoaspartate + glycerone phosphate <-> 2 H2O + quinolinate(2-) + phosphate | intracellular | 2.5.1.72 | CL2_05750 | -
Nicotinate D-ribonucleoside:orthophosphate ribosyltransferase | H(+) + nicotinate + alpha-D-ribose 1-phosphate(2-) <-> beta-D-ribosylnicotinate + phosphate | intracellular | 2.4.2.1 | CL2_27960 | -
N-Ribosylnicotinamide:orthophosphate ribosyltransferase | H(+) + nicotinamide + alpha-D-ribose 1-phosphate(2-) <-> beta-nicotinamide D-riboside + phosphate | intracellular | 2.4.2.1 | CL2_27960 | -

Genes: CL2_05290, CL2_05760, CL2_05750, CL2_05770, CL2_27960, CL2_10910, CL2_27130, CL2_23470, CL2_03180

Subsystem: Nicotinate and nicotinamide metabolism